Threonine and Lysine Metabolism in an organism or community that the file does not name
Subsystem of E. coli iJR904 (bioasp/meneco-pp), a genome-scale metabolic model of an organism or community that the file does not name. It holds 14 reactions.
The model file names no subsystems; reactions are grouped by the subsystem or pathway that their identifiers have in BiGG, VMH, KEGG or MetaCyc, so a group may be only a fragment of its pathway.

1. Aspartate kinase (ASPK), EC 2.7.2.4
   asp-L + ATP C10H12N5O13P3 <-> ADP C10H12N5O10P2 + 4-Phospho-L-aspartate  (cytosol)

2. Aspartate-semialdehyde dehydrogenase (ASAD), EC 1.2.1.11
   L-Aspartate 4-semialdehyde + NADP+ + Phosphate <-> H+ + NADPH + 4-Phospho-L-aspartate  (cytosol)

3. L-allo-threonine dehydrogenase (ATHRDHr), EC 1.1.1.381
   athr-L + NADP+ <-> L-2-Amino-3-oxobutanoate + H+ + NADPH  (cytosol)

4. L-2-amino-3-oxobutanoate decarboxylation (spontaneous) (AOBUTDs), EC 1.1.1.381
   L-2-Amino-3-oxobutanoate + H+ -> CO2 + Aminoacetone  (cytosol)

5. Homoserine dehydrogenase (NADPH) (HSDy), EC 1.1.1.3
   hom-L + NADP+ <-> H+ + NADPH + L-Aspartate 4-semialdehyde  (cytosol)

6. Dihydrodipicolinate synthase (DHDPS)
   L-Aspartate 4-semialdehyde + Pyruvate -> 2,3-Dihydrodipicolinate + H+ + 2 H2O  (cytosol)

7. Dihydrodipicolinate reductase (NADPH) (DHDPRy), EC 1.3.1.26
   2,3-Dihydrodipicolinate + H+ + NADPH -> NADP+ + 2,3,4,5-Tetrahydrodipicolinate  (cytosol)

8. Tetrahydrodipicolinate succinylase (THDPS), EC 2.3.1.117
   H2O + Succinyl-CoA + 2,3,4,5-Tetrahydrodipicolinate -> N-Succinyl-2-L-amino-6-oxoheptanedioate + CoA  (cytosol)

9. Succinyldiaminopimelate transaminase (SDPTA), EC 2.6.1.17
   2-Oxoglutarate + N-Succinyl-LL-2,6-diaminoheptanedioate <-> glu-L + N-Succinyl-2-L-amino-6-oxoheptanedioate  (cytosol)

10. Succinyl-diaminopimelate desuccinylase (SDPDS), EC 3.5.1.18
   H2O + N-Succinyl-LL-2,6-diaminoheptanedioate -> Succinate + 26dap-LL  (cytosol)

11. Diaminopimelate epimerase (DAPE), EC 5.1.1.7
   26dap-LL <-> Meso-2,6-Diaminoheptanedioate  (cytosol)

12. Diaminopimelate decarboxylase (DAPDC), EC 4.1.1.20
   Meso-2,6-Diaminoheptanedioate + H+ -> CO2 + lys-L  (cytosol)

13. Lysine decarboxylase (LYSDC), EC 4.1.1.18
   H+ + lys-L -> CO2 + 1,5-Diaminopentane  (cytosol)

14. Threonine synthase (THRS), EC 4.2.3.1
   H2O + O-Phospho-L-homoserine -> thr-L + Phosphate  (cytosol)